Cardiolipin Biosynthesis CL(16:0/16:0/18:1(9Z)/14:0) (SMP0670214)

Organism: Escherichia coli (strain UTI89 / UPEC)
Category: Metabolite Pathway / Metabolic
Propagated by homology from SMP0641422

Summary:
Phospholipids are membrane components in E. coli. The major phospholipids of E. coli are phosphatidylethanolamine, phosphatidylglycerol, and cardiolipin. All phospholipids contain sn-glycerol-3-phosphate esterified with fatty acids at the sn-1 and sn-2 positions. The reaction starts from a glycerone phosphate (dihydroxyacetone phosphate) produced in glycolysis. The glycerone phosphate is transformed into an sn-glycerol 3-phosphate (glycerol 3 phosphate) by NADPH-driven glycerol-3-phosphate dehydrogenase. sn-Glycerol 3-phosphate is transformed to a 1-acyl-sn-glycerol 3-phosphate (lysophosphatidic acid). This can be achieved by an sn-glycerol-3-phosphate acyltransferase that interacts either with a long-chain acyl-CoA or with an acyl-[acp]. The 1-acyl-sn-glycerol 3-phosphate is transformed into a 1,2-diacyl-sn-glycerol 3-phosphate (phosphatidic acid) through a 1-acylglycerol-3-phosphate O-acyltransferase. This compound is then converted into a CPD-diacylglycerol through a CTP phosphatidate cytididyltransferase. CPD-diacylglycerol can be transformed either into an L-1-phosphatidylserine or an L-1-phosphatidylglycerol-phosphate through a phosphatidylserine synthase or a phosphatidylglycerophosphate synthase, respectively. The L-1-phosphatidylserine transforms into L-1-phosphatidylethanolamine through a phosphatidylserine decarboxylase. On the other hand, L-1-phosphatidylglycerol-phosphate gets transformed into an L-1-phosphatidyl-glycerol through a phosphatidylglycerophosphatase. These 2 products combine to produce a cardiolipin and an ethanolamine. The L-1 phosphatidyl-glycerol can also interact with cardiolipin synthase resulting in a glycerol and a cardiolipin.

References:
PMID 16585510